Cardiolipin Biosynthesis CL(14:0/i-17:0/i-21:0/25:0) (SMP0203966)

Organism: Homo sapiens
Category: Metabolite Pathway / Metabolic

Description:
Cardiolipin (CL) is an important component of the inner mitochondrial membrane where it constitutes about 20% of the total lipid composition. It is essential for the optimal function of numerous enzymes that are involved in mitochondrial energy metabolism (Wikipedia). Cardiolipin biosynthesis occurs mainly in the mitochondria, but there also exists an alternative synthesis route for CDP-diacylglycerol that takes place in the endoplasmic reticulum. This second route may supplement this pathway. All membrane-localized enzymes are coloured dark green in the image. First, dihydroxyacetone phosphate (or glycerone phosphate) from glycolysis is used by the cytosolic enzyme glycerol-3-phosphate dehydrogenase [NAD(+)] to synthesize sn-glycerol 3-phosphate. Second, the mitochondrial outer membrane enzyme glycerol-3-phosphate acyltransferase esterifies an acyl-group to the sn-1 position of sn-glycerol 3-phosphate to form 1-acyl-sn-glycerol 3-phosphate (lysophosphatidic acid or LPA). Third, the enzyme 1-acyl-sn-glycerol-3-phosphate acyltransferase converts LPA into phosphatidic acid (PA or 1,2-diacyl-sn-glycerol 3-phosphate) by esterifying an acyl-group to the sn-2 position of the glycerol backbone. PA is then transferred to the inner mitochondrial membrane to continue cardiolipin synthesis. Fourth, magnesium-dependent phosphatidate cytidylyltransferase catalyzes the conversion of PA into CDP-diacylglycerol. Fifth, CDP-diacylglycerol--glycerol-3-phosphate 3-phosphatidyltransferase synthesizes phosphatidylglycerophosphate (PGP). Sixth, phosphatidylglycerophosphatase and protein-tyrosine phosphatase dephosphorylates PGP to form phosphatidylglycerol (PG). Last, cardiolipin synthase catalyzes the synthesis of cardiolipin by transferring a phosphatidyl group from a second CDP-diacylglycerol to PG. It requires a divalent metal cation cofactor.

References:
PMID 16678169, PMID 21173190, PMID 22409430, PMID 16460752, PMID 24549054, PMID 7772607, PMID 14702039, PMID 17974005